One subsystem of AGORA2 Blautia nov ERR1022306, a genome-scale metabolic model of Blautia nov ERR1022306, version 2.01: 11 reactions and 9 genes.

- 5-amino-1-(5-phospho-D-ribosyl)imidazole-4-carboxylate + H+ -> 5-amino-1-(5-phospho-D-ribosyl)imidazole + CO2 in the cytosol. 5aizc decarboxylase (EC 4.1.1.21), encoded by (ERR1022306.contigs.RAST.CDS.3525 and unknown gene) or ERR1022306.contigs.RAST.CDS.3525.
- Adenosine + H2O + H+ -> Inosine + Ammonium in the cytosol. Adenosine Deaminase (EC 3.5.4.4), encoded by ERR1022306.contigs.RAST.CDS.1214.
- Inosine + phosphate <-> Hypoxanthine + alpha-D-Ribose 1-phosphate in the cytosol. Purine-Nucleoside Phosphorylase (Inosine) (EC 2.4.2.1, 2.4.2.15), encoded by ERR1022306.contigs.RAST.CDS.298.
- Deoxyinosine + phosphate <-> 2-Deoxy-D-ribose 1-phosphate + Hypoxanthine in the cytosol. Purine-Nucleoside Phosphorylase (Deoxyinosine) (EC 2.4.2.1, 2.4.2.4), encoded by ERR1022306.contigs.RAST.CDS.298.
- 2-deoxyadenosine + phosphate <-> 2-Deoxy-D-ribose 1-phosphate + Adenine in the cytosol. Purine-Nucleoside Phosphorylase (Deoxyadenosine) (EC 2.4.2.1), encoded by ERR1022306.contigs.RAST.CDS.298.
- Deoxyguanosine + phosphate <-> 2-Deoxy-D-ribose 1-phosphate + Guanine in the cytosol. Purine-Nucleoside Phosphorylase (Deoxyguanosine) (EC 2.4.2.1, 2.4.2.4), encoded by ERR1022306.contigs.RAST.CDS.298.
- Guanosine + phosphate <-> Guanine + alpha-D-Ribose 1-phosphate in the cytosol. Purine-Nucleoside Phosphorylase (Guanosine) (EC 2.4.2.1, 2.4.2.15), encoded by ERR1022306.contigs.RAST.CDS.298.
- Adenosine + H2O -> Adenine + D-ribose in the cytosol. adenosine hydrolase (EC 3.2.2.8), encoded by ERR1022306.contigs.RAST.CDS.2712 or ERR1022306.contigs.RAST.CDS.3315.
- H2O + IMP -> Inosine + phosphate in the cytosol. 5-Nucleotidase (IMP) (EC 3.1.3.5, 3.1.3.99), encoded by ERR1022306.contigs.RAST.CDS.598.
- 5-Phospho-alpha-D-ribose 1-diphosphate + Xanthine -> Diphosphate + Xanthosine 5-phosphate in the cytosol. xanthine phosphoribosyltransferase (EC 2.4.2.22, 2.4.2.8), encoded by ERR1022306.contigs.RAST.CDS.2961 or ERR1022306.contigs.RAST.CDS.2793.
- H2O + NAD+ + Xanthine -> H+ + NADH + Urate in the cytosol. Xanthine:NAD+ Oxidoreductase (EC 1.17.1.4), encoded by ERR1022306.contigs.RAST.CDS.2002 and unknown genes.

Subsystem: Purine catabolism